One subsystem of KBase model GCF_900087055.1, a genome-scale metabolic model of Plesiomonas shigelloides: 9 reactions and 6 genes.
The model file names no subsystems; reactions are grouped by the subsystem or pathway that their identifiers have in BiGG, VMH, KEGG or MetaCyc, so a group may be only a fragment of its pathway.

reaction | equation | compartment | EC | gene rule | PMID
rxn03012 | L-2-Amino-6-oxopimelate => H2O + H+ + tetrahydrodipicolinate | cytosol | 3.5.99.- | - | -
Succinyl-CoA:2,3,4,5-tetrahydropyridine-2,6-dicarboxylate N-succinyltransferase | H2O + Succinyl-CoA + tetrahydrodipicolinate <=> CoA + N-Succinyl-L-2-amino-6-oxopimelate | cytosol | 2.3.1.117 | NCTC7364_RS12225 | -
N-Succinyl-L-2,6-diaminoheptanedioate:2-oxoglutarate amino-transferase | 2-Oxoglutarate + N-Succinyl-L-2,6-diaminopimelate <=> L-Glutamate + N-Succinyl-L-2-amino-6-oxopimelate | cytosol | 2.6.1.17 | NCTC7364_RS01210 | -
N-Succinyl-LL-2,6-diaminoheptanedioate amidohydrolase | H2O + N-Succinyl-L-2,6-diaminopimelate <=> Succinate + LL-2,6-Diaminopimelate | cytosol | 3.5.1.18 | NCTC7364_RS03450 | -
LL-2,6-Diaminoheptanedioate 2-epimerase | LL-2,6-Diaminopimelate <=> meso-2,6-Diaminopimelate | cytosol | 5.1.1.7 | NCTC7364_RS14585 | -
UDP-N-acetylmuramoyl-L-alanyl-D-glutamate:(L)-meso-2,6-diaminoheptanedioate gamma-ligase (ADP-forming) | ATP + meso-2,6-Diaminopimelate + UDP-N-acetylmuramoyl-L-alanyl-D-glutamate => ADP + Phosphate + H+ + UDP-N-acetylmuramoyl-L-alanyl-D-gamma-glutamyl-meso-2-6-diaminopimelate | cytosol | 6.3.2.13 | NCTC7364_RS01875 | -
UDP-N-acetylmuramoyl-L-alanyl-D-glutamyl-meso-2,6-diaminoheptanedioate:D-alanyl-D-alanine ligase(ADP-forming) | ATP + Ala-Ala + UDP-N-acetylmuramoyl-L-alanyl-D-gamma-glutamyl-meso-2-6-diaminopimelate => ADP + Phosphate + H+ + UDP-N-acetylmuramoyl-L-alanyl-D-glutamyl-6-carboxy-L-lysyl-D-alanyl- D-alanine | cytosol | 6.3.2.10, 6.3.2.15 | - | -
meso-2,6-diaminoheptanedioate carboxy-lyase (L-lysine-forming) | H+ + meso-2,6-Diaminopimelate => CO2 + L-Lysine | cytosol | 4.1.1.20 | NCTC7364_RS14590 | -
2,3,4,5-Tetrahydrodipicolinate:NADP+ oxidoreductase | NADPH + H+ + Dihydrodipicolinate => NADP + tetrahydrodipicolinate | cytosol | 1.3.1.26 | - | -

Subsystem: Lysine biosynthesis